One subsystem of AGORA2 Clostridioides difficile 70 100 2010, a genome-scale metabolic model of Clostridioides difficile 70 100 2010, version 2.01: 39 reactions and 72 genes.

- H2O + Salicin 6-phosphate -> 2-(Hydroxymethyl)phenol + D-Glucose 6-phosphate in the cytosol. 6-phospho-beta-glucosidase (EC 3.2.1.86), encoded by WP_004454254.1 or HMPREF9945_RS02800 or HMPREF9945_RS03495 or WP_003440025.1 or HMPREF9945_RS02545 or HMPREF9945_RS02625 or KNZ77_RS14275 [WP_003439694.1] or HMPREF9945_RS09120 or HMPREF9945_RS15075 or HMPREF9945_RS02575 or KNZ77_RS02380 [WP_003434856.1] or KNZ77_RS15295 [WP_003439996.1] or WP_003431319.1 or WP_003440043.1 or HMPREF9945_RS02720. MetaNetX MNXR68225.
- D-Glucose 6-phosphate <-> beta-D-glucose 6-phosphate in the cytosol. alpha-D-Glucose 6-phosphate ketol-isomerase (EC 5.3.1.9), encoded by HMPREF9945_RS13325 or WP_003435635.1. MetaNetX MNXR69084.
- beta-D-glucose 6-phosphate <-> D-Fructose 6-phosphate in the cytosol. beta-D-Glucose 6-phosphate ketol-isomerase (EC 5.3.1.9), encoded by WP_003435635.1 or HMPREF9945_RS13325. MetaNetX MNXR82946.
- ATP + D-Fructose 6-phosphate -> ADP + D-Fructose 1,6-bisphosphate + H+ in the cytosol. Phosphofructokinase (EC 2.7.1.11), encoded by 1002369.4.1388_22.peg. MetaNetX MNXR102507.
- D-Fructose 1,6-bisphosphate <-> Dihydroxyacetone phosphate + Glyceraldehyde 3-phosphate in the cytosol. Fructose-Bisphosphate Aldolase (EC 4.1.2.13), encoded by 1002369.4.1946_5.peg or 1002369.4.3114_5.peg or 1002369.4.456_5.peg. Rhea 14732; KEGG R01068; MetaNetX MNXR99459.
- Dihydroxyacetone phosphate <-> Glyceraldehyde 3-phosphate in the cytosol. Triose-Phosphate Isomerase (EC 5.3.1.1), encoded by 1002369.4.249_45.peg. KEGG R01015; MetaNetX MNXR104918.
- Glyceraldehyde 3-phosphate + H2O + NADP+ -> 3-Phospho-D-glycerate + 2 H+ + NADPH in the cytosol. glyceraldehyde-3-phosphate dehydrogenase (NADP+) irreversible, encoded by HMPREF9945_RS10145.
- 3-Phospho-D-glycerate + ATP <-> 3-Phospho-D-glyceroyl phosphate + ADP in the cytosol. Phosphoglycerate Kinase (EC 2.7.2.3), encoded by 1002369.4.250_30.peg. Rhea 14804; KEGG R01512; MetaNetX MNXR102538.
- 3-Phospho-D-glyceroyl phosphate <-> 2,3-bisphosphonato-D-glycerate(5-) + H+ in the cytosol. Diphosphoglyceromutase (EC 5.4.2.4), encoded by HMPREF9945_RS10600 or HMPREF9945_RS11480. MetaNetX MNXR97765.
- Glyceraldehyde 3-phosphate + NAD+ + phosphate <-> 3-Phospho-D-glyceroyl phosphate + H+ + NADH in the cytosol. Glyceraldehyde-3-Phosphate Dehydrogenase (EC 1.2.1.12, 1.2.1.59), encoded by 1002369.4.2725_11.peg. Rhea 10303; KEGG R01061; MetaNetX MNXR100040.
- Glyceraldehyde 3-phosphate + NADP+ + phosphate <-> 3-Phospho-D-glyceroyl phosphate + H+ + NADPH in the cytosol. D-Glyceraldehyde-3-phosphate:NADP+ oxidoreductase(phosphorylating) (EC 1.2.1.13, 1.2.1.59), encoded by 1002369.4.1565_12.peg. MetaNetX MNXR50925.
- D-Glycerate 2-phosphate <-> 3-Phospho-D-glycerate in the cytosol. Phosphoglycerate Mutase (EC 5.4.2.1, 5.4.2.11, 5.4.2.12), encoded by 1002369.4.2676_33.peg. Rhea 15904; KEGG R01518; MetaNetX MNXR102547.
- D-Fructose 1,6-bisphosphate + H2O -> D-Fructose 6-phosphate + phosphate in the cytosol. Fructose-Bisphosphatase (EC 3.1.3.11), encoded by 1002369.4.2162_9.peg. MetaNetX MNXR99465.
- D-Fructose 6-phosphate + Diphosphate -> D-Fructose 1,6-bisphosphate + H+ + phosphate in the cytosol. Pyrophosphate--fructose 6-phosphate 1-phosphotransferase, beta subunit (EC 2.7.1.90), encoded by 1002369.4.3088_26.peg. MetaNetX MNXR83628.
- D-Glucose 6-phosphate <-> D-Fructose 6-phosphate in the cytosol. Glucose-6-Phosphate Isomerase (EC 5.3.1.9), encoded by 1002369.4.915_27.peg. MetaNetX MNXR102535.
- beta D-Glucose 1-phosphate <-> beta-D-glucose 6-phosphate in the cytosol. phosphoglucomutase (EC 5.4.2.2), encoded by (WP_003431322.1 or HMPREF9945_RS02555 or HMPREF9945_RS17255 or pgmB [WP_003433900.1]) or (WP_003431322.1 or pgmB [WP_003433900.1] or HMPREF9945_RS17255 or HMPREF9945_RS02555). MetaNetX MNXR6562.
- D-Glucose 1-phosphate <-> D-Glucose 6-phosphate in the cytosol. Phosphoglucomutase (EC 5.4.2.2, 5.4.2.5, 5.4.2.8), encoded by (KNZ77_RS13745 [WP_004454107.1] or KNZ77_RS07730 [WP_009896733.1] or KNZ77_RS11375 [WP_004454621.1]) or (WP_003431322.1 or HMPREF9945_RS02555 or HMPREF9945_RS17255 or pgmB [WP_003433900.1]). KEGG R08639; MetaNetX MNXR102548.
- H2O + Salicin 6-phosphate -> 2-(Hydroxymethyl)phenol + beta-D-glucose 6-phosphate in the cytosol. Salicin 6 phosphate glucohydrolase (EC 3.2.1.86), encoded by (HMPREF9945_RS02575 or WP_003431319.1 or HMPREF9945_RS02720 or WP_003440043.1 or KNZ77_RS15295 [WP_003439996.1] or KNZ77_RS02380 [WP_003434856.1] or HMPREF9945_RS15075 or HMPREF9945_RS09120 or HMPREF9945_RS02625 or KNZ77_RS14275 [WP_003439694.1] or WP_003440025.1 or HMPREF9945_RS03495 or HMPREF9945_RS02800 or WP_004454254.1 or HMPREF9945_RS02545) or (HMPREF9945_RS02575 or KNZ77_RS15295 [WP_003439996.1] or KNZ77_RS02380 [WP_003434856.1] or WP_003440043.1 or WP_003431319.1 or HMPREF9945_RS02720 or HMPREF9945_RS15075 or KNZ77_RS14275 [WP_003439694.1] or HMPREF9945_RS02625 or HMPREF9945_RS09120 or WP_004454254.1 or HMPREF9945_RS02800 or WP_003440025.1 or HMPREF9945_RS03495 or HMPREF9945_RS02545). MetaNetX MNXR54928.
- Arbutin 6-phosphate + H2O -> D-Glucose 6-phosphate + Hydroquinone in the cytosol. Arbutin 6-phosphate glucohydrolase (EC 3.2.1.86), encoded by HMPREF9945_RS09120 or KNZ77_RS14275 [WP_003439694.1] or HMPREF9945_RS02625 or WP_003440025.1 or HMPREF9945_RS03495 or WP_004454254.1 or HMPREF9945_RS02800 or HMPREF9945_RS02545 or HMPREF9945_RS02575 or WP_003440043.1 or WP_003431319.1 or HMPREF9945_RS02720 or KNZ77_RS02380 [WP_003434856.1] or KNZ77_RS15295 [WP_003439996.1] or HMPREF9945_RS15075. MetaNetX MNXR80352.
- Arbutin 6-phosphate + H2O -> beta-D-glucose 6-phosphate + Hydroquinone in the cytosol. Arbutin 6-phosphate glucohydrolase (EC 3.2.1.86), encoded by (HMPREF9945_RS15075 or KNZ77_RS15295 [WP_003439996.1] or KNZ77_RS02380 [WP_003434856.1] or WP_003431319.1 or HMPREF9945_RS02720 or WP_003440043.1 or HMPREF9945_RS02575 or HMPREF9945_RS02545 or HMPREF9945_RS02800 or WP_004454254.1 or HMPREF9945_RS03495 or WP_003440025.1 or HMPREF9945_RS02625 or KNZ77_RS14275 [WP_003439694.1] or HMPREF9945_RS09120) or (HMPREF9945_RS02625 or KNZ77_RS14275 [WP_003439694.1] or HMPREF9945_RS09120 or HMPREF9945_RS02800 or WP_004454254.1 or HMPREF9945_RS03495 or WP_003440025.1 or HMPREF9945_RS02545 or HMPREF9945_RS02575 or KNZ77_RS02380 [WP_003434856.1] or KNZ77_RS15295 [WP_003439996.1] or WP_003440043.1 or WP_003431319.1 or HMPREF9945_RS02720 or HMPREF9945_RS15075). MetaNetX MNXR79708.
- alpha-D-Hexose 1-phosphate <-> alpha-D-Hexose 6-phosphate in the cytosol. alpha-D-Hexose 1-phosphate 1,6-phosphomutase, encoded by pgmB [WP_003433900.1] or HMPREF9945_RS17255 or HMPREF9945_RS02555 or WP_003431322.1.
- Ethanol + NAD+ <-> Acetaldehyde + H+ + NADH in the cytosol. alcohol dehydrogenase (ethanol) (EC 1.1.1.1, 1.1.1.71), encoded by (WP_003435443.1 or HMPREF9945_RS03385 or WP_003440005.1 or HMPREF9945_RS03175 or HMPREF9945_RS01920 or HMPREF9945_RS15180 or WP_003435962.1 or HMPREF9945_RS02675) or (HMPREF9945_RS15180 or WP_003435962.1 or HMPREF9945_RS02675 or HMPREF9945_RS03175 or WP_003440005.1 or HMPREF9945_RS01920 or HMPREF9945_RS03385 or WP_003435443.1). Rhea 25293; KEGG R00754; MetaNetX MNXR95725.
- Acetaldehyde + H2O + NAD+ -> Acetate + 2 H+ + NADH in the cytosol. Aldehyde Dehydrogenase (Acetaldehyde, NAD) (EC 1.2.1.3, 1.2.1.5), encoded by HMPREF9945_RS17345 or WP_032508706.1. Rhea 25297; KEGG R00710; MetaNetX MNXR95749.
- Acetate + ATP + CoA -> Acetyl-CoA + AMP + Diphosphate in the cytosol. Acetyl Coenzyme A Synthetase (EC 6.2.1.1), no gene assigned. Rhea 23179; KEGG R00235; MetaNetX MNXR95413.
- S-Acetyldihydrolipoamide + CoA <-> Acetyl-CoA + dihydrolipoamide in the cytosol. pyruvate dehydrogenase (dihydrolipoamide) reversible (EC 2.3.1.12), encoded by HMPREF9945_RS13560. MetaNetX MNXR55828.
- dihydrolipoamide + NAD+ -> H+ + lipoamide + NADH in the cytosol. pyruvate dehydrogenase (dihydrolipoamide dehydrogenase) (EC 1.8.1.4), encoded by HMPREF9945_RS10005 or HMPREF9945_RS13565 or HMPREF9945_RS03170. MetaNetX MNXR55548.
- H+ + lipoamide + Pyruvate -> S-Acetyldihydrolipoamide + CO2 in the cytosol. pyruvate dehydrogenase (lipoamide) (EC 1.2.4.1), no gene assigned.
- 6-Phospho-beta-D-glucosyl-(1,4)-D-glucose + H2O -> D-Glucose 6-phosphate + D-glucose in the cytosol. 6-phospho-beta-glucosidase (EC 3.2.1.86), encoded by (HMPREF9945_RS15075 or HMPREF9945_RS02575 or KNZ77_RS15295 [WP_003439996.1] or KNZ77_RS02380 [WP_003434856.1] or HMPREF9945_RS02720 or WP_003431319.1 or WP_003440043.1 or WP_004454254.1 or HMPREF9945_RS02800 or HMPREF9945_RS03495 or WP_003440025.1 or HMPREF9945_RS02545 or KNZ77_RS14275 [WP_003439694.1] or HMPREF9945_RS02625 or HMPREF9945_RS09120) or (HMPREF9945_RS09120 or KNZ77_RS14275 [WP_003439694.1] or HMPREF9945_RS02625 or HMPREF9945_RS03495 or WP_003440025.1 or WP_004454254.1 or HMPREF9945_RS02800 or HMPREF9945_RS02545 or HMPREF9945_RS02575 or WP_003431319.1 or HMPREF9945_RS02720 or WP_003440043.1 or KNZ77_RS15295 [WP_003439996.1] or KNZ77_RS02380 [WP_003434856.1] or HMPREF9945_RS15075). MetaNetX MNXR93692.
- beta D-glucose <-> D-glucose in the cytosol. aldose 1-epimerase (glucose), reversible (EC 5.1.3.3), encoded by KNZ77_RS17315 [WP_003437776.1]. MetaNetX MNXR93728.
- ATP + D-glucose -> ADP + D-Glucose 6-phosphate + H+ in the cytosol. Hexokinase (D-Glucose:ATP) (EC 2.7.1.1, 2.7.1.2), encoded by KNZ77_RS12095 [WP_003416574.1]. Rhea 17828; KEGG R00299; MetaNetX MNXR100612.
- D-Glycerate 2-phosphate <-> H2O + Phosphoenolpyruvate in the cytosol. Enolase (EC 4.2.1.11), encoded by 1002369.4.247_3.peg. Rhea 10167; KEGG R00658; MetaNetX MNXR97932.
- ADP + H+ + Phosphoenolpyruvate -> ATP + Pyruvate in the cytosol. Pyruvate Kinase (EC 2.7.1.40), encoded by 1002369.4.1387_36.peg. Rhea 18160; KEGG R00200; MetaNetX MNXR103371.
- L-lactate + NAD+ <-> H+ + NADH + Pyruvate in the cytosol. L-Lactate Dehydrogenase (EC 1.1.1.27), encoded by (KNZ77_RS10610 [WP_003433957.1] or HMPREF9945_RS17130) or (HMPREF9945_RS17130 or KNZ77_RS10610 [WP_003433957.1]). Rhea 23447; KEGG R00703; MetaNetX MNXR101040.
- ATP + phosphate + Pyruvate -> AMP + H+ + Phosphoenolpyruvate + Diphosphate in the cytosol. Pyruvate,phosphate dikinase. (EC 2.7.9.1), encoded by ppdK [WP_009890612.1] or HMPREF9945_RS01570. MetaNetX MNXR4389.
- ATP + D-Fructose 1-phosphate -> ADP + D-Fructose 1,6-bisphosphate + H+ in the cytosol. fructose-1-phosphate kinase (EC 2.7.1.56), encoded by (WP_021359768.1 or HMPREF9945_RS02285 or WP_003437808.1 or WP_003440256.1) and HMPREF9945_RS08240. MetaNetX MNXR2301.
- ATP + D-Glucose 1-phosphate + H+ -> ADP alpha-D-glucoside(2-) + Diphosphate in the cytosol. glucose-1-phosphate adenylyltransferase (EC 2.7.7.27), encoded by HMPREF9945_RS09430 and (HMPREF9945_RS09425 or KNZ77_RS04735 [WP_003418638.1]). MetaNetX MNXR33815.
- ATP + beta D-glucose -> ADP + beta-D-glucose 6-phosphate + H+ in the cytosol. ATPD-glucose 6-phosphotransferase (EC 2.7.1.1), encoded by KNZ77_RS12095 [WP_003416574.1]. MetaNetX MNXR5673.
- ATP + D-Tagatose 6-phosphate -> ADP + H+ + D-Tagatose 1,6-biphosphate in the cytosol. Phosphofructokinase (EC 2.7.1.11), encoded by (HMPREF9945_RS08240 and (WP_003437808.1 or WP_003440256.1 or HMPREF9945_RS02285 or WP_021359768.1)) or (HMPREF9945_RS11015 or WP_021390461.1) or WP_032508732.1. MetaNetX MNXR4173.
- D-Glyceraldehyde + H2O + NAD+ <-> D-glycerate + 2 H+ + NADH in the cytosol. D-Glyceraldehyde:NAD+ Oxidoreductase Ec:1.2.1.3, encoded by HMPREF9945_RS17345 or WP_032508706.1. MetaNetX MNXR2740.

Genes: WP_004454254.1, HMPREF9945_RS02800, HMPREF9945_RS03495, WP_003440025.1, HMPREF9945_RS02545, HMPREF9945_RS02625, KNZ77_RS14275, HMPREF9945_RS09120, HMPREF9945_RS15075, HMPREF9945_RS02575, KNZ77_RS02380, KNZ77_RS15295, WP_003431319.1, WP_003440043.1, HMPREF9945_RS02720, pgmB, HMPREF9945_RS17255, HMPREF9945_RS02555, WP_003431322.1, WP_003435443.1, HMPREF9945_RS03385, WP_003440005.1, HMPREF9945_RS03175, HMPREF9945_RS01920, HMPREF9945_RS15180, WP_003435962.1, HMPREF9945_RS02675, HMPREF9945_RS17345, WP_032508706.1, HMPREF9945_RS10600, HMPREF9945_RS11480, HMPREF9945_RS10145, 1002369.4.247_3.peg, 1002369.4.1946_5.peg, 1002369.4.3114_5.peg, 1002369.4.456_5.peg, 1002369.4.2162_9.peg, WP_021359768.1, HMPREF9945_RS02285, WP_003437808.1, WP_003440256.1, HMPREF9945_RS08240, HMPREF9945_RS13325, WP_003435635.1, KNZ77_RS17315, 1002369.4.2725_11.peg, 1002369.4.1565_12.peg, HMPREF9945_RS09430, HMPREF9945_RS09425, KNZ77_RS04735, KNZ77_RS12095, KNZ77_RS10610, HMPREF9945_RS17130, HMPREF9945_RS13560, HMPREF9945_RS10005, HMPREF9945_RS13565, HMPREF9945_RS03170, 1002369.4.1388_22.peg, 1002369.4.3088_26.peg, HMPREF9945_RS11015, WP_021390461.1, WP_032508732.1, 1002369.4.915_27.peg, 1002369.4.250_30.peg, 1002369.4.2676_33.peg, KNZ77_RS13745, KNZ77_RS07730, KNZ77_RS11375, ppdK, HMPREF9945_RS01570, 1002369.4.1387_36.peg, 1002369.4.249_45.peg

Subsystem: Glycolysis/gluconeogenesis